One subsystem of AGORA2 Campylobacter coli 1148, a genome-scale metabolic model of Campylobacter coli 1148, version 2.01: 5 reactions and 6 genes.

reaction | equation | compartment | EC | gene rule | PMID
2-Dehydro-3-deoxy-L-arabinonate hydro-lyase | 2-Dehydro-3-deoxy-L-pentonate → 2,5-Dioxopentanoate + Water | cytosol | 4.2.1.43 | WP_002808677.1 or CCO25_RS03070 | -
galactarate dehydratase | D-Galactarate → 5-Dehydro-4-deoxy-D-glucarate + Water | cytosol | 4.2.1.42 | WP_002804678.1 or CCO25_RS08495 | -
5-dehydro-4-deoxyglucarate aldolase | 5-Dehydro-4-deoxy-D-glucarate → 2-Hydroxy-3-oxopropanoate + Pyruvate | cytosol | 4.1.2.20 | CCO25_RS03125 | -
2-dehydro-3-deoxyglucarate aldolase (EC 4.1.2.20) | 2-Hydroxy-3-oxopropanoate + Pyruvate ⇌ 2-Dehydro-3-deoxy-D-glucarate | cytosol | 4.1.2.20 | CCO25_RS03125 | -
L-Gulono-1,4-lactone lactonohydrolase | L-gulono-1,4-lactone + Water ⇌ L-gulonate + proton | cytosol | - | WP_002799797.1 | -

Genes: WP_002808677.1, CCO25_RS03070, CCO25_RS03125, WP_002804678.1, CCO25_RS08495, WP_002799797.1

Subsystem: Ascorbate and aldarate metabolism